Glycerophospholipid metabolism in Natranaerobius thermophilus JW/NM-WN-LF
Subsystem of KBase model GCF_000020005.1, a genome-scale metabolic model of Natranaerobius thermophilus JW/NM-WN-LF. It holds 56 reactions and 13 genes.
The model file names no subsystems; reactions are grouped by the subsystem or pathway that their identifiers have in BiGG, VMH, KEGG or MetaCyc, so a group may be only a fragment of its pathway.

1. diacylglycerol kinase (n-C14:1) (rxn08296_c0), EC 2.7.1.107
   ATP + 1,2-Diacyl-sn-glycerol ditetradec-7-enoyl <=> ADP + 1,2-ditetradec-7-enoyl-sn-glycerol 3-phosphate  (cytosol)
   Genes: NTHER_RS15190

2. CDP-diacylglycerol synthetase (n-C14:1) (rxn08308_c0), EC 2.7.7.41
   CTP + 1,2-ditetradec-7-enoyl-sn-glycerol 3-phosphate <=> PPi + H+ + CDP-1,2-ditetradec-7-enoylglycerol  (cytosol)
   Genes: NTHER_RS07260

3. Phosphatidylglycerol synthase (n-C14:1) (rxn09110_c0), EC 2.7.8.5
   Glycerol-3-phosphate + CDP-1,2-ditetradec-7-enoylglycerol <=> CMP + Phosphatidylglycerophosphate ditetradec-7-enoyl  (cytosol)
   Genes: NTHER_RS07430

4. Phosphatidylserine syntase (n-C14:1) (rxn09207_c0), EC 2.7.8.8
   L-Serine + CDP-1,2-ditetradec-7-enoylglycerol => CMP + 2 H+ + phosphatidylserine ditetradec-7-enoyl  (cytosol)
   Genes: NTHER_RS09450 and NTHER_RS00895

5. Phosphatidylserine decarboxylase (n-C14:1) (rxn09199_c0), EC 4.1.1.65
   2 H+ + phosphatidylserine ditetradec-7-enoyl <=> CO2 + phosphatidylethanolamine ditetradec-7-enoyl  (cytosol)
   Genes: NTHER_RS02920

6. Glycerophosphodiester phosphodiesterase (Glycerophosphoglycerol) (rxn08669_c0), EC 3.1.4.46
   H2O + Glycerophosphoglycerol => H+ + Glycerol-3-phosphate + Glycerol  (cytosol)
   Genes: NTHER_RS05665 and NTHER_RS13725

7. sn-Glycerol-3-phosphate:NADP+ 2-oxidoreductase (rxn00612_c0), EC 1.1.1.94
   NADP + Glycerol-3-phosphate <=> NADPH + H+ + Glycerone-phosphate  (cytosol)
   Genes: NTHER_RS08225

8. sn-Glycerol-3-phosphate:NAD+ 2-oxidoreductase (rxn00611_c0), EC 1.1.1.8, 1.1.1.94
   NAD + Glycerol-3-phosphate <=> NADH + H+ + Glycerone-phosphate  (cytosol)
   Genes: NTHER_RS08225

9. glycerol-3-phosphate acyltransferase (C18:0) (rxn08551_c0), EC 2.3.1.15
   H+ + Glycerol-3-phosphate + Octadecanoyl-ACP => ACP + 1-octadecanoyl-sn-glycerol 3-phosphate  (cytosol)
   Genes: NTHER_RS06865 and NTHER_RS03565 and NTHER_RS08230

10. 1-octadecanoyl-sn-glycerol 3-phosphate O-acyltransferase (n-C18:0) (rxn08088_c0), EC 2.3.1.51
   2 H+ + Octadecanoyl-ACP + 1-octadecanoyl-sn-glycerol 3-phosphate => ACP + 1,2-dioctadecanoyl-sn-glycerol 3-phosphate  (cytosol)
   Genes: NTHER_RS08280

11. CDP-diacylglycerol synthetase (n-C18:0) (rxn08311_c0), EC 2.7.7.41
   CTP + 1,2-dioctadecanoyl-sn-glycerol 3-phosphate <=> PPi + H+ + CDP-1,2-dioctadecanoylglycerol  (cytosol)
   Genes: NTHER_RS07260

12. Phosphatidylserine syntase (n-C18:0) (rxn09210_c0), EC 2.7.8.8
   L-Serine + CDP-1,2-dioctadecanoylglycerol => CMP + 2 H+ + phosphatidylserine dioctadecanoyl  (cytosol)
   Genes: NTHER_RS09450 and NTHER_RS00895

13. Phosphatidylserine decarboxylase (n-C18:0) (rxn09202_c0), EC 4.1.1.65
   2 H+ + phosphatidylserine dioctadecanoyl <=> CO2 + phosphatidylethanolamine dioctadecanoyl  (cytosol)
   Genes: NTHER_RS02920

14. Phosphatidylglycerol synthase (n-C18:0) (rxn09113_c0), EC 2.7.8.5
   Glycerol-3-phosphate + CDP-1,2-dioctadecanoylglycerol <=> CMP + Phosphatidylglycerophosphate dioctadecanoyl  (cytosol)
   Genes: NTHER_RS07430

15. phosphatidylglycerol phosphate phosphatase (n-C18:0) (rxn09106_c0), EC 3.1.3.27
   H2O + Phosphatidylglycerophosphate dioctadecanoyl => Phosphate + H+ + Phosphatidylglycerol dioctadecanoyl  (cytosol)

16. diacylglycerol kinase (n-C18:0) (rxn08299_c0), EC 2.7.1.107
   ATP + 1,2-Diacyl-sn-glycerol dioctadecanoyl <=> ADP + 1,2-dioctadecanoyl-sn-glycerol 3-phosphate  (cytosol)
   Genes: NTHER_RS15190

17. Phosphatidylglycerol synthase (n-C16:0) (rxn09111_c0), EC 2.7.8.5
   Glycerol-3-phosphate + CDP-1,2-dihexadecanoylglycerol <=> CMP + Phosphatidylglycerophosphate dihexadecanoyl  (cytosol)
   Genes: NTHER_RS07430

18. Phosphatidylglycerol synthase (n-C18:1) (rxn09114_c0), EC 2.7.8.5
   Glycerol-3-phosphate + CDP-1,2-dioctadec-11-enoylglycerol <=> CMP + Phosphatidylglycerophosphate dioctadec-11-enoyl  (cytosol)
   Genes: NTHER_RS07430

19. glycerol-3-phosphate acyltransferase (C12:0) (rxn08546_c0), EC 2.3.1.15
   Glycerol-3-phosphate + Dodecanoyl-ACP => ACP + 1-dodecanoyl-sn-glycerol 3-phosphate  (cytosol)
   Genes: NTHER_RS03565 and NTHER_RS08230 and NTHER_RS06865

20. 1-tetradecanoyl-sn-glycerol 3-phosphate O-acyltransferase (n-C12:0) (rxn08083_c0), EC 2.3.1.51
   H+ + Dodecanoyl-ACP + 1-dodecanoyl-sn-glycerol 3-phosphate => ACP + 1,2-didodecanoyl-sn-glycerol 3-phosphate  (cytosol)
   Genes: NTHER_RS08280

21. CDP-diacylglycerol synthetase (n-C12:0) (rxn08306_c0), EC 2.7.7.41
   CTP + 1,2-didodecanoyl-sn-glycerol 3-phosphate <=> PPi + H+ + CDP-1,2-didodecanoylglycerol  (cytosol)
   Genes: NTHER_RS07260

22. Phosphatidylserine syntase (n-C12:0) (rxn09205_c0), EC 2.7.8.8
   L-Serine + CDP-1,2-didodecanoylglycerol => CMP + 2 H+ + phosphatidylserine didodecanoyl  (cytosol)
   Genes: NTHER_RS09450 and NTHER_RS00895

23. Phosphatidylserine decarboxylase (n-C12:0) (rxn09197_c0), EC 4.1.1.65
   2 H+ + phosphatidylserine didodecanoyl <=> CO2 + phosphatidylethanolamine didodecanoyl  (cytosol)
   Genes: NTHER_RS02920

24. Phosphatidylglycerol synthase (n-C12:0) (rxn09108_c0), EC 2.7.8.5
   Glycerol-3-phosphate + CDP-1,2-didodecanoylglycerol <=> CMP + Phosphatidylglycerophosphate didodecanoyl  (cytosol)
   Genes: NTHER_RS07430

25. diacylglycerol kinase (n-C12:0) (rxn08294_c0), EC 2.7.1.107
   ATP + 1,2-Diacyl-sn-glycerol didodecanoyl <=> ADP + 1,2-didodecanoyl-sn-glycerol 3-phosphate  (cytosol)
   Genes: NTHER_RS15190

26. glycerol-3-phosphate acyltransferase (C14:0) (rxn08547_c0), EC 2.3.1.15
   Glycerol-3-phosphate + Myristoyl-ACP => ACP + 1-tetradecanoyl-sn-glycerol 3-phosphate  (cytosol)
   Genes: NTHER_RS03565 and NTHER_RS08230 and NTHER_RS06865

27. 1-tetradecanoyl-sn-glycerol 3-phosphate O-acyltransferase (n-C14:0) (rxn08084_c0), EC 2.3.1.51
   H+ + Myristoyl-ACP + 1-tetradecanoyl-sn-glycerol 3-phosphate => ACP + 1,2-ditetradecanoyl-sn-glycerol 3-phosphate  (cytosol)
   Genes: NTHER_RS08280

28. CDP-diacylglycerol synthetase (n-C14:0) (rxn08307_c0), EC 2.7.7.41
   CTP + 1,2-ditetradecanoyl-sn-glycerol 3-phosphate <=> PPi + H+ + CDP-1,2-ditetradecanoylglycerol  (cytosol)
   Genes: NTHER_RS07260

29. Phosphatidylserine syntase (n-C14:0) (rxn09206_c0), EC 2.7.8.8
   L-Serine + CDP-1,2-ditetradecanoylglycerol => CMP + 2 H+ + phosphatidylserine ditetradecanoyl  (cytosol)
   Genes: NTHER_RS09450 and NTHER_RS00895

30. Phosphatidylserine decarboxylase (n-C14:0) (rxn09198_c0), EC 4.1.1.65
   2 H+ + phosphatidylserine ditetradecanoyl <=> CO2 + phosphatidylethanolamine ditetradecanoyl  (cytosol)
   Genes: NTHER_RS02920

31. Phosphatidylglycerol synthase (n-C14:0) (rxn09109_c0), EC 2.7.8.5
   Glycerol-3-phosphate + CDP-1,2-ditetradecanoylglycerol <=> CMP + Phosphatidylglycerophosphate ditetradecanoyl  (cytosol)
   Genes: NTHER_RS07430

32. diacylglycerol kinase (n-C14:0) (rxn08295_c0), EC 2.7.1.107
   ATP + 1,2-Diacyl-sn-glycerol ditetradecanoyl <=> ADP + 1,2-ditetradecanoyl-sn-glycerol 3-phosphate  (cytosol)
   Genes: NTHER_RS15190

33. glycerol-3-phosphate acyltransferase (C18:1) (rxn08552_c0), EC 2.3.1.15
   2 H+ + Glycerol-3-phosphate + Octadecenoyl-ACP => ACP + 1-octadec-11-enoyl-sn-glycerol 3-phosphate  (cytosol)
   Genes: NTHER_RS03565 and NTHER_RS08230 and NTHER_RS06865

34. 1-octadec-7-enoyl-sn-glycerol 3-phosphate O-acyltransferase (n-C18:1) (rxn08089_c0), EC 2.3.1.51
   H+ + Octadecenoyl-ACP + 1-octadec-11-enoyl-sn-glycerol 3-phosphate => ACP + 1,2-dioctadec-11-enoyl-sn-glycerol 3-phosphate  (cytosol)
   Genes: NTHER_RS08280

35. diacylglycerol kinase (n-C18:1) (rxn08300_c0), EC 2.7.1.107
   ATP + 1,2-Diacyl-sn-glycerol dioctadec-11-enoyl <=> ADP + 1,2-dioctadec-11-enoyl-sn-glycerol 3-phosphate  (cytosol)
   Genes: NTHER_RS15190

36. CDP-diacylglycerol synthetase (n-C18:1) (rxn08312_c0), EC 2.7.7.41
   CTP + 1,2-dioctadec-11-enoyl-sn-glycerol 3-phosphate <=> PPi + H+ + CDP-1,2-dioctadec-11-enoylglycerol  (cytosol)
   Genes: NTHER_RS07260

37. Phosphatidylserine syntase (n-C18:1) (rxn09211_c0), EC 2.7.8.8
   L-Serine + CDP-1,2-dioctadec-11-enoylglycerol => CMP + 2 H+ + phosphatidylserine dioctadec-11-enoyl  (cytosol)
   Genes: NTHER_RS09450 and NTHER_RS00895

38. Phosphatidylserine decarboxylase (n-C18:1) (rxn09203_c0), EC 4.1.1.65
   2 H+ + phosphatidylserine dioctadec-11-enoyl <=> CO2 + phosphatidylethanolamine dioctadec-11-enoyl  (cytosol)
   Genes: NTHER_RS02920

39. glycerol-3-phosphate acyltransferase (C14:1) (rxn08548_c0), EC 2.3.1.15
   2 H+ + Glycerol-3-phosphate + Tetradecenoyl-ACP => ACP + 1-tetradec-7-enoyl-sn-glycerol 3-phosphate  (cytosol)
   Genes: NTHER_RS03565 and NTHER_RS08230 and NTHER_RS06865

40. 1-tetradec-7-enoyl-sn-glycerol 3-phosphate O-acyltransferase (n-C14:1) (rxn08085_c0), EC 2.3.1.51
   H+ + Tetradecenoyl-ACP + 1-tetradec-7-enoyl-sn-glycerol 3-phosphate => ACP + 1,2-ditetradec-7-enoyl-sn-glycerol 3-phosphate  (cytosol)
   Genes: NTHER_RS08280

41. glycerol-3-phosphate acyltransferase (C16:1) (rxn08550_c0), EC 2.3.1.15
   2 H+ + Glycerol-3-phosphate + Hexadecenoyl-ACP => ACP + 1-hexadec-9-enoyl-sn-glycerol 3-phosphate  (cytosol)
   Genes: NTHER_RS06865 and NTHER_RS03565 and NTHER_RS08230

42. 1-hexadec-7-enoyl-sn-glycerol 3-phosphate O-acyltransferase (n-C16:1) (rxn08087_c0), EC 2.3.1.51
   H+ + Hexadecenoyl-ACP + 1-hexadec-9-enoyl-sn-glycerol 3-phosphate => ACP + 1,2-dihexadec-9-enoyl-sn-glycerol 3-phosphate  (cytosol)
   Genes: NTHER_RS08280

43. CDP-diacylglycerol synthetase (n-C16:1) (rxn08310_c0), EC 2.7.7.41
   CTP + 1,2-dihexadec-9-enoyl-sn-glycerol 3-phosphate <=> PPi + H+ + CDP-1,2-dihexadec-9-enoylglycerol  (cytosol)
   Genes: NTHER_RS07260

44. Phosphatidylserine syntase (n-C16:1) (rxn09209_c0), EC 2.7.8.8
   L-Serine + CDP-1,2-dihexadec-9-enoylglycerol => CMP + 2 H+ + phosphatidylserine dihexadec-9-enoyl  (cytosol)
   Genes: NTHER_RS09450 and NTHER_RS00895

45. Phosphatidylserine decarboxylase (n-C16:1) (rxn09201_c0), EC 4.1.1.65
   2 H+ + phosphatidylserine dihexadec-9-enoyl <=> CO2 + phosphatidylethanolamine dihexadec-9enoyl  (cytosol)
   Genes: NTHER_RS02920

46. Phosphatidylglycerol synthase (n-C16:1) (rxn09112_c0), EC 2.7.8.5
   Glycerol-3-phosphate + CDP-1,2-dihexadec-9-enoylglycerol <=> CMP + Phosphatidylglycerophosphate dihexadec-9-enoyl  (cytosol)
   Genes: NTHER_RS07430

47. diacylglycerol kinase (n-C16:1) (rxn08298_c0), EC 2.7.1.107
   ATP + 1,2-Diacyl-sn-glycerol dihexadec-9-enoyl <=> ADP + 1,2-dihexadec-9-enoyl-sn-glycerol 3-phosphate  (cytosol)
   Genes: NTHER_RS15190

48. glycerol-3-phosphate acyltransferase (C16:0) (rxn08549_c0), EC 2.3.1.15
   2 H+ + Glycerol-3-phosphate + Palmitoyl-ACP => ACP + 1-hexadecanoyl-sn-glycerol 3-phosphate  (cytosol)
   Genes: NTHER_RS03565 and NTHER_RS08230 and NTHER_RS06865

49. 1-hexadecanoyl-sn-glycerol 3-phosphate O-acyltransferase (n-C16:0) (rxn08086_c0), EC 2.3.1.51
   H+ + Palmitoyl-ACP + 1-hexadecanoyl-sn-glycerol 3-phosphate => ACP + 1,2-dihexadecanoyl-sn-glycerol 3-phosphate  (cytosol)
   Genes: NTHER_RS08280

50. diacylglycerol kinase (n-C16:0) (rxn08297_c0), EC 2.7.1.107
   ATP + 1,2-Diacyl-sn-glycerol dihexadecanoyl <=> ADP + 1,2-dihexadecanoyl-sn-glycerol 3-phosphate  (cytosol)
   Genes: NTHER_RS15190

51. CDP-diacylglycerol synthetase (n-C16:0) (rxn08309_c0), EC 2.7.7.41
   CTP + 1,2-dihexadecanoyl-sn-glycerol 3-phosphate <=> PPi + H+ + CDP-1,2-dihexadecanoylglycerol  (cytosol)
   Genes: NTHER_RS07260

52. Phosphatidylserine syntase (n-C16:0) (rxn09208_c0), EC 2.7.8.8
   L-Serine + CDP-1,2-dihexadecanoylglycerol => CMP + 2 H+ + phosphatidylserine dihexadecanoyl  (cytosol)
   Genes: NTHER_RS09450 and NTHER_RS00895

53. Phosphatidylserine decarboxylase (n-C16:0) (rxn09200_c0), EC 4.1.1.65
   2 H+ + phosphatidylserine dihexadecanoyl <=> CO2 + phosphatidylethanolamine dihexadecanoyl  (cytosol)
   Genes: NTHER_RS02920

54. CTP:sn-glycerol-3-phosphate cytidylyltransferase (rxn00621_c0), EC 2.7.7.39
   CTP + Glycerol-3-phosphate => PPi + CDPglycerol  (cytosol)

55. sn-Glycero-3-phosphocholine glycerophosphohydrolase (rxn00758_c0), EC 3.1.4.2, 3.1.4.46
   H2O + Glycerophosphocholine => H+ + Glycerol-3-phosphate + Choline  (cytosol)
   Genes: NTHER_RS05665 and NTHER_RS13725

56. sn-Glycero-3-phosphoethanolamine glycerophosphohydrolase (rxn01073_c0), EC 3.1.4.2, 3.1.4.46
   H2O + Glycerophosphoethanolamine => H+ + Glycerol-3-phosphate + Aminoethanol  (cytosol)
   Genes: NTHER_RS05665 and NTHER_RS13725